Phenylobacterium-zucineum (paromita98/RECONSTRUCTION-OF-GENOME-SCALE-METABOLIC-MODEL): PWY-8086-GS
Organism: Phenylobacterium zucineum
13 reactions and 10 genes.

reaction | equation | compartment | EC | gene rule | PMID
(S)-malate:NAD+ oxidoreductase | NAD + L-Malate <-> H+ + NADH + Oxaloacetate | cytosol | 1.1.1.37 | NC_011144_1_141459_142436 | -
(S)-Lactate:NAD+ oxidoreductase | NAD + L-Lactate <-> Pyruvate + H+ + NADH | cytosol | 1.1.1.27 | - | -
Pyruvate:carbon-dioxide ligase (ADP-forming) | Pyruvate + ATP + H2CO3 -> H+ + ADP + Phosphate + Oxaloacetate | cytosol | 6.4.1.1 | - | -
(R)-Methylmalonyl-CoA CoA-carbonylmutase | L-methylmalonyl-CoA <-> Succinyl-CoA | cytosol | 5.4.99.2 | NC_011144_1_1244945_1242816 | -
(S)-malate hydro-lyase (fumarate-forming) | L-Malate <-> H2O + Fumarate | cytosol | 4.2.1.2 | NC_011143_1_83157_81904 or NC_011144_1_864980_863595 | -
fumarate reductase | Fumarate + Menaquinol 8 -> Succinate + Menaquinone 8 | cytosol | 1.3.5.1 | NC_011144_1_209080_210864 or NC_011144_1_210980_211666 | -
succinate dehydrogenase (menaquinol 7:0 proton) | Fumarate [cytosol] + mql7 [extracellular space] <-> Succinate [cytosol] + Menaquinone 7 [extracellular space] | several | 1.3.5.1 | NC_011144_1_209080_210864 or NC_011144_1_210980_211666 | -
fumarate reductase | Fumarate + 2-Demethylmenaquinol 8 -> Succinate + 2-Demethylmenaquinone 8 | cytosol | 1.3.5.1 | NC_011144_1_209080_210864 or NC_011144_1_210980_211666 | -
fumarate reductase | Fumarate + Menaquinol6 -> Succinate + Menaquinone6 | cytosol | 1.3.5.1, 1.3.5.4 | NC_011144_1_209080_210864 or NC_011144_1_210980_211666 | -
succinate dehydrogenase (methylmenaquinol 7: 0proton) | Fumarate [cytosol] + methymenaquinol 7 [extracellular space] -> Succinate [cytosol] + methylmenaquinone 7 [extracellular space] | several | 1.3.5.1 | NC_011144_1_209080_210864 or NC_011144_1_210980_211666 | -
Methylmalonyl-CoA epimerase | L-methylmalonyl-CoA <-> D-methylmalonyl-CoA | cytosol | 5.1.99.1 | - | -
3-Mercaptolactate:NAD+ oxidoreductase | NAD + 3-Mercaptolactate <-> H+ + NADH + Mercaptopyruvate | cytosol | 1.1.1.27 | - | -
methylmalonyl-CoA carboxy-lyase | H+ + L-methylmalonyl-CoA -> CO2 + Propionyl-CoA | cytosol | 4.1.1.9 | NC_011144_1_1450231_1451730 or NC_011144_1_1760695_1761966 or NC_011144_1_3446773_3448362 or NC_011144_1_3477244_3473972 | -

Genes: NC_011144_1_141459_142436, NC_011144_1_1244945_1242816, NC_011143_1_83157_81904, NC_011144_1_864980_863595, NC_011144_1_209080_210864, NC_011144_1_210980_211666, NC_011144_1_1450231_1451730, NC_011144_1_1760695_1761966, NC_011144_1_3446773_3448362, NC_011144_1_3477244_3473972